One subsystem of iPicre1230 (pnnl/p_celeri_GEM), a genome-scale metabolic model of an organism or community that the file does not name: 10 reactions and 10 genes.

reaction | equation | compartment | EC | gene rule | PMID
serine_C-palmitoyltransferase | H+ + Palmitoyl-CoA (n-C16:0CoA) + L-Serine -> 3-Dehydrosphinganine + CO2 + CoA | cytosol | 2.3.1.50 | Pren_g07652 or Pren_g02895 | -
3-dehydrosphinganine_reductase | 3-Dehydrosphinganine + NADPH -> NADP+ + Sphinganine | cytosol | 1.1.1.102 | Pren_g07678 | -
sphinganine oxygen oxidoreductase (NADPH, 4-hydroxylating) | H+ + NADPH + O2 + Sphinganine -> H2O + NADP+ + Phytosphingosine | cytosol | 1.14.13.169 | - | -
sphinganine_oxidoreductase | FAD + Sphinganine <-> FADH2 + Sphingosine | cytosol | 1.3.99.- | Pren_g07013 or Pren_g07012 | -
sphingosine_kinase | ATP + Sphingosine -> ADP + H+ + Sphingosine 1-phosphate | cytosol | - | Pren_g03605 | -
sphingosine 1-phosphate phosphatase | H2O + Sphingosine 1-phosphate -> Phosphate + Sphingosine | cytosol | 3.1.3.4 | Pren_g06374 or Pren_g08553 or Pren_g06374 or Pren_g08553 | -
sphingosine 1-phosphate aldolase | Sphingosine 1-phosphate -> Ethanolamine phosphate + Hexadecenal | cytosol | - | Pren_g04599 or Pren_g06828 | -
sphinganine_kinase | ATP + Sphinganine -> ADP + H+ + Sphinganine 1-phosphate | cytosol | 2.7.1.91 | Pren_g03605 | -
sphinganine 1-phosphate phosphatase | H2O + Sphinganine 1-phosphate -> Phosphate + Sphinganine | cytosol | 3.1.3, 3.1.3.-, 3.1.3.4 | Pren_g06374 or Pren_g08553 or Pren_g06374 or Pren_g08553 | -
sphinganine 1-phosphate aldolase | Sphinganine 1-phosphate -> Ethanolamine phosphate + Hexadecanal | cytosol | - | Pren_g04599 or Pren_g06828 | -

Subsystem: Sphingolipid metabolism